Glycine, serine and threonine metabolism in an organism or community that the file does not name
Subsystem of SRR9205724.asm1 (Gibbons-Lab/2021_microbiome_course_data), a genome-scale metabolic model of an organism or community that the file does not name. It holds 6 reactions and 9 genes.
The model file names no subsystems; reactions are grouped by the subsystem or pathway that their identifiers have in BiGG, VMH, KEGG or MetaCyc, so a group may be only a fragment of its pathway.

1. CHOLD3
   Choline + NADP+ => Betaine aldehyde + H+ + NADPH  (cytosol)
   Genes: k141_115_28

2. Glycine-cleavage complex, EC 1.4.4.2
   Glycine + H+ + Lipoylprotein S2X => S Aminomethyldihydrolipoylprotein CH6NS2X + CO2  (cytosol)
   Genes: k141_10_130 or (k141_10_130 and k141_121_6) or (k141_10_130 and k141_22_4 and k141_87_72)
   KEGG R03425; MetaNetX MNXR100067

3. 2-Oxobutanoate dehydrogenase, cytosolic
   2-Oxobutanoate + CoA + NAD+ => CO2 + NADH + Propanoyl-CoA  (cytosol)
   Genes: (k141_117_30 and k141_33_29) or (k141_33_29 and k141_87_72)
   Rhea 33223, 33224; MetaNetX MNXR102133

4. SERDA
   L-Serine => 2-aminoprop-2-enoate + H2O + H+  (cytosol)
   Genes: k141_23_20

5. APDH
   2-aminoprop-2-enoate + H2O + H+ => Ammonium + Pyruvate  (cytosol)

6. Serine racemase, EC 5.1.1.10, 5.1.1.18
   L-Serine <=> D-Serine  (cytosol)
   Genes: k141_106_40
   Rhea 10980, 10981; KEGG R00589; MetaNetX MNXR104348